Nucleotides in an organism or community that the file does not name
Subsystem of SRR9275122.asm1 (Gibbons-Lab/2021_microbiome_course_data), a genome-scale metabolic model of an organism or community that the file does not name. It holds 7 reactions and 7 genes.
The model file names no subsystems; reactions are grouped by the subsystem or pathway that their identifiers have in BiGG, VMH, KEGG or MetaCyc, so a group may be only a fragment of its pathway.

reaction | equation | compartment | EC | gene rule | PMID
Adenylate kinase (d form) | DAMP + DATP ⇌ 2 DADP | cytosol | - | k141_355_4 | -
3'-Phospho-5'-adenylyl sulfate 3'-phosphohydrolase | H2O + 3'-Phosphoadenylyl sulfate → Adenosine 5'-phosphosulfate + Phosphate | cytosol | 3.1.3.7 | k141_112_1 | -
Adenylate kinase | CMP + CTP ⇌ 2 CDP | cytosol | - | k141_355_4 | -
Adenylate kinase | CTP + DCMP ⇌ CDP + DCDP | cytosol | - | k141_355_4 | -
Nucleoside-diphosphatase (dUDP) | DUDP + H2O → DUMP + H+ + Phosphate | cytosol | 3.6.1.23 | k141_156_17 | -
Nucleoside-diphosphate kinase (ATP dIDP) | ATP + DIDP; 2'-deoxyinosine-5'-diphosphate(3-) ⇌ ADP + DITP(4-) | cytosol | 2.7.4.6 | k141_137_9 or k141_355_4 | -
Sulfate adenylyltransferase | ATP + H+ + Sulfate → Adenosine 5'-phosphosulfate + Diphosphate | cytosol | 2.7.7.4 | k141_51_4 or (k141_51_2 and k141_51_3) | -